One subsystem of Xanthomonas_axonopodis_pv__manihotis_str__CIO151_SEED_model (davidoctaviobotero/Xpm_metabolic_model), a genome-scale metabolic model of Xanthomonas axonopodis: 5 reactions and 9 genes.
The model file names no subsystems; reactions are grouped by the subsystem or pathway that their identifiers have in BiGG, VMH, KEGG or MetaCyc, so a group may be only a fragment of its pathway.

- NAD + S-(Hydroxymethyl)glutathione <=> NADH + H+ + S-Formylglutathione in the cytosol_0. S-(hydroxymethyl)glutathione dehydrogenase (EC 1.-.-.-, 1.1.1.284), encoded by fig|1185660.4.peg.677 or fig|1185660.4.peg.676 or fig|1185660.4.peg.767.
- D-arabino-6-Phospho-hex-3-ulose <=> D-fructose-6-phosphate in the cytosol_0. D arabino hex 3 ulose 6 phosphate isomerase (EC 5.3.1.27), encoded by fig|1185660.4.peg.1816 or fig|1185660.4.peg.4064.
- ATP + D-fructose-6-phosphate <=> ADP + H+ + D-fructose-1,6-bisphosphate in the cytosol_0. ATP:D-fructose-6-phosphate 1-phosphotransferase (EC 2.7.1.11), encoded by fig|1185660.4.peg.3266.
- H2O + D-fructose-1,6-bisphosphate => Phosphate + D-fructose-6-phosphate in the cytosol_0. D-Fructose-1,6-bisphosphate 1-phosphohydrolase (EC 3.1.3.11), encoded by fig|1185660.4.peg.118 or fig|1185660.4.peg.1875.
- D-fructose-1,6-bisphosphate <=> Glycerone-phosphate + Glyceraldehyde3-phosphate in the cytosol_0. D fructose 1 6 bisphosphate D glyceraldehyde 3 phosphate lyase glycerone phosphate forming (EC 4.1.2.13), encoded by fig|1185660.4.peg.3367.

Genes: fig|1185660.4.peg.3266, fig|1185660.4.peg.677, fig|1185660.4.peg.676, fig|1185660.4.peg.767, fig|1185660.4.peg.118, fig|1185660.4.peg.1875, fig|1185660.4.peg.3367, fig|1185660.4.peg.1816, fig|1185660.4.peg.4064

Subsystem: Methane metabolism